AGORA2 Escherichia coli KTE167: Glycolysis/gluconeogenesis
Organism: Escherichia coli KTE167
38 reactions and 68 genes.

1. 6-phospho-beta-glucosidase, EC 3.2.1.86
   H2O + Salicin 6-phosphate -> 2-(Hydroxymethyl)phenol + D-Glucose 6-phosphate  (cytosol)
   Genes: WP_000078752.1 or WP_001350137.1 or WP_000012597.1 or WKM_RS09720 or WKM_RS17020 or WKM_RS05095 or WP_000643258.1

2. alpha-D-Glucose 6-phosphate ketol-isomerase, EC 5.3.1.9
   D-Glucose 6-phosphate <-> beta-D-glucose 6-phosphate  (cytosol)
   Genes: WP_000789981.1 or WKM_RS03435

3. beta-D-Glucose 6-phosphate ketol-isomerase, EC 5.3.1.9
   beta-D-glucose 6-phosphate <-> D-Fructose 6-phosphate  (cytosol)
   Genes: WKM_RS03435 or WP_000789981.1

4. Phosphofructokinase, EC 2.7.1.11
   ATP + D-Fructose 6-phosphate -> ADP + D-Fructose 1,6-bisphosphate + H+  (cytosol)
   Genes: 1169398.3.1597_23.peg or 1169398.3.4038_22.peg

5. Fructose-Bisphosphate Aldolase, EC 4.1.2.13
   D-Fructose 1,6-bisphosphate <-> Dihydroxyacetone phosphate + Glyceraldehyde 3-phosphate  (cytosol)
   Genes: 1169398.3.2076_4.peg or 1169398.3.2871_5.peg or 1169398.3.3502_5.peg

6. Triose-Phosphate Isomerase, EC 5.3.1.1
   Dihydroxyacetone phosphate <-> Glyceraldehyde 3-phosphate  (cytosol)
   Genes: 1169398.3.4041_45.peg

7. Glyceraldehyde-3-Phosphate Dehydrogenase, EC 1.2.1.12, 1.2.1.59
   Glyceraldehyde 3-phosphate + NAD+ + phosphate <-> 3-Phospho-D-glyceroyl phosphate + H+ + NADH  (cytosol)
   Genes: 1169398.3.1279_11.peg

8. Acylphosphatase, EC 3.6.1.7
   3-Phospho-D-glyceroyl phosphate + H2O -> 3-Phospho-D-glycerate + H+ + phosphate  (cytosol)
   Genes: WKM_RS19585

9. Phosphoglycerate Kinase, EC 2.7.2.3
   3-Phospho-D-glycerate + ATP <-> 3-Phospho-D-glyceroyl phosphate + ADP  (cytosol)
   Genes: 1169398.3.2872_30.peg

10. Diphosphoglyceromutase, EC 5.4.2.4
   3-Phospho-D-glyceroyl phosphate <-> 2,3-bisphosphonato-D-glycerate(5-) + H+  (cytosol)
   Genes: WKM_RS13630

11. Phosphoglycerate Mutase, EC 5.4.2.1, 5.4.2.11, 5.4.2.12
   D-Glycerate 2-phosphate <-> 3-Phospho-D-glycerate  (cytosol)
   Genes: 1169398.3.4610_33.peg or 1169398.3.653_33.peg

12. Fructose-Bisphosphatase, EC 3.1.3.11
   D-Fructose 1,6-bisphosphate + H2O -> D-Fructose 6-phosphate + phosphate  (cytosol)
   Genes: 1169398.3.2881_10.peg or 1169398.3.4047_10.peg or 1169398.3.4396_8.peg

13. Glucose-6-Phosphate Isomerase, EC 5.3.1.9
   D-Glucose 6-phosphate <-> D-Fructose 6-phosphate  (cytosol)
   Genes: 1169398.3.4153_27.peg

14. phosphoglucomutase, EC 5.4.2.2
   beta D-Glucose 1-phosphate <-> beta-D-glucose 6-phosphate  (cytosol)
   Genes: (WP_000775772.1 or WKM_RS17875) or (WP_000775772.1 or WKM_RS17875)

15. Phosphoglucomutase, EC 5.4.2.2, 5.4.2.5, 5.4.2.8
   D-Glucose 1-phosphate <-> D-Glucose 6-phosphate  (cytosol)
   Genes: WKM_RS21245 or (WKM_RS17875 or WP_000775772.1)

16. Salicin 6 phosphate glucohydrolase, EC 3.2.1.86
   H2O + Salicin 6-phosphate -> 2-(Hydroxymethyl)phenol + beta-D-glucose 6-phosphate  (cytosol)
   Genes: (WP_000643258.1 or WKM_RS05095 or WKM_RS17020 or WKM_RS09720 or WP_001350137.1 or WP_000012597.1 or WP_000078752.1) or (WKM_RS05095 or WP_000643258.1 or WKM_RS17020 or WKM_RS09720 or WP_000012597.1 or WP_001350137.1 or WP_000078752.1)

17. Arbutin 6-phosphate glucohydrolase, EC 3.2.1.86
   Arbutin 6-phosphate + H2O -> D-Glucose 6-phosphate + Hydroquinone  (cytosol)
   Genes: WP_001350137.1 or WP_000012597.1 or WP_000078752.1 or WKM_RS17020 or WKM_RS09720 or WKM_RS05095 or WP_000643258.1

18. Arbutin 6-phosphate glucohydrolase, EC 3.2.1.86
   Arbutin 6-phosphate + H2O -> beta-D-glucose 6-phosphate + Hydroquinone  (cytosol)
   Genes: (WP_000012597.1 or WP_001350137.1 or WP_000078752.1 or WKM_RS05095 or WP_000643258.1 or WKM_RS17020 or WKM_RS09720) or (WP_000078752.1 or WP_001350137.1 or WP_000012597.1 or WKM_RS09720 or WKM_RS17020 or WP_000643258.1 or WKM_RS05095)

19. alpha-D-Hexose 1-phosphate 1,6-phosphomutase
   alpha-D-Hexose 1-phosphate <-> alpha-D-Hexose 6-phosphate  (cytosol)
   Genes: WKM_RS17875 or WP_000775772.1

20. alcohol dehydrogenase (ethanol), EC 1.1.1.1, 1.1.1.71
   Ethanol + NAD+ <-> Acetaldehyde + H+ + NADH  (cytosol)
   Genes: (WKM_RS00630 or WKM_RS21305 or WKM_RS05885 or WP_000234746.1 or WKM_RS04210 or WP_000737369.1 or WKM_RS01790 or WKM_RS18245 or WKM_RS17210) or (WP_000737369.1 or WKM_RS01790 or WKM_RS17210 or WKM_RS18245 or WP_000234746.1 or WKM_RS04210 or WKM_RS00630 or WKM_RS21305 or WKM_RS05885)

21. Aldehyde Dehydrogenase (Acetaldehyde, NAD), EC 1.2.1.3, 1.2.1.5
   Acetaldehyde + H2O + NAD+ -> Acetate + 2 H+ + NADH  (cytosol)
   Genes: WP_000183973.1 or WP_000115964.1 or WP_001075697.1 or WP_000153502.1

22. Acetyl Coenzyme A Synthetase, EC 6.2.1.1
   Acetate + ATP + CoA -> Acetyl-CoA + AMP + Diphosphate  (cytosol)
   Genes: WKM_RS03140 or WP_000078223.1

23. pyruvate dehydrogenase (dihydrolipoamide) reversible, EC 2.3.1.12
   S-Acetyldihydrolipoamide + CoA <-> Acetyl-CoA + dihydrolipoamide  (cytosol)
   Genes: WKM_RS17600

24. pyruvate dehydrogenase (dihydrolipoamide dehydrogenase), EC 1.8.1.4
   dihydrolipoamide + NAD+ -> H+ + lipoamide + NADH  (cytosol)
   Genes: WKM_RS17595 or WKM_RS03255 or WKM_RS17595 or WKM_RS02395

25. aldehyde dehydrogenase D glyceraldehyde NAD
   D-Glyceraldehyde + H2O + NAD+ -> D-glycerate + 2 H+ + NADH  (cytosol)
   Genes: WP_000153502.1 or WP_001075697.1 or WP_000183973.1 or WP_000115964.1

26. 6-phospho-beta-glucosidase, EC 3.2.1.86
   6-Phospho-beta-D-glucosyl-(1,4)-D-glucose + H2O -> D-Glucose 6-phosphate + D-glucose  (cytosol)
   Genes: (WP_000078752.1 or WP_000012597.1 or WP_001350137.1 or WKM_RS09720 or WKM_RS17020 or WP_000643258.1 or WKM_RS05095) or (WP_000012597.1 or WP_001350137.1 or WP_000078752.1 or WKM_RS17020 or WKM_RS09720 or WP_000643258.1 or WKM_RS05095)

27. aldose 1-epimerase (glucose), reversible, EC 5.1.3.3
   beta D-glucose <-> D-glucose  (cytosol)
   Genes: (WKM_RS20610 or WKM_RS04195) or WKM_RS20595

28. Hexokinase (D-Glucose:ATP), EC 2.7.1.1, 2.7.1.2
   ATP + D-glucose -> ADP + D-Glucose 6-phosphate + H+  (cytosol)
   Genes: WP_000170355.1 or WKM_RS11970

29. Enolase, EC 4.2.1.11
   D-Glycerate 2-phosphate <-> H2O + Phosphoenolpyruvate  (cytosol)
   Genes: 1169398.3.2716_3.peg

30. Pyruvate Kinase, EC 2.7.1.40
   ADP + H+ + Phosphoenolpyruvate -> ATP + Pyruvate  (cytosol)
   Genes: 1169398.3.1548_36.peg or 1169398.3.1735_36.peg

31. L-Lactate Dehydrogenase, EC 1.1.1.27
   L-lactate + NAD+ <-> H+ + NADH + Pyruvate  (cytosol)
   Genes: WKM_RS05755 or WKM_RS05755

32. phosphoenolpyruvate synthase, EC 2.7.9.2
   ATP + H2O + Pyruvate -> AMP + 2 H+ + Phosphoenolpyruvate + phosphate  (cytosol)
   Genes: WP_000069372.1 or WKM_RS16085

33. fructose-1-phosphate kinase, EC 2.7.1.56
   ATP + D-Fructose 1-phosphate -> ADP + D-Fructose 1,6-bisphosphate + H+  (cytosol)
   Genes: ((WP_000091263.1 or WKM_RS13065) and unknown gene) or (WKM_RS20605 or WP_000053414.1)

34. Glucose-1-phosphatase, irreversible
   D-Glucose 1-phosphate + H2O -> D-glucose + phosphate  (cytosol)
   Genes: WKM_RS19460

35. glucose-1-phosphate adenylyltransferase, EC 2.7.7.27
   ATP + D-Glucose 1-phosphate + H+ -> ADP alpha-D-glucoside(2-) + Diphosphate  (cytosol)
   Genes: unknown gene and (WP_000253975.1 or WKM_RS06875)

36. ATPD-glucose 6-phosphotransferase, EC 2.7.1.1
   ATP + beta D-glucose -> ADP + beta-D-glucose 6-phosphate + H+  (cytosol)
   Genes: WKM_RS11970 or WP_000170355.1

37. 3-Phospho-D-erythronate hydro-lyase
   3-Phospho-D-erythronate <-> H2O + Phosphoenol-4-deoxy-3-tetrulosonate  (cytosol)
   Genes: WP_001255606.1 or WKM_RS12515

38. Phosphofructokinase, EC 2.7.1.11
   ATP + D-Tagatose 6-phosphate -> ADP + H+ + D-Tagatose 1,6-biphosphate  (cytosol)
   Genes: (unknown gene and (WKM_RS13065 or WP_000091263.1)) or WKM_RS04030 or (WKM_RS20605 or WP_000053414.1)

Genes: WP_000078752.1, WP_001350137.1, WP_000012597.1, WKM_RS09720, WKM_RS17020, WKM_RS05095, WP_000643258.1, WKM_RS03140, WP_000078223.1, WKM_RS19585, WKM_RS17875, WP_000775772.1, WKM_RS00630, WKM_RS21305, WKM_RS05885, WP_000234746.1, WKM_RS04210, WP_000737369.1, WKM_RS01790, WKM_RS18245, WKM_RS17210, WP_000183973.1, WP_000115964.1, WP_001075697.1, WP_000153502.1, WKM_RS13630, 1169398.3.2716_3.peg, 1169398.3.2076_4.peg, 1169398.3.2871_5.peg, 1169398.3.3502_5.peg, 1169398.3.2881_10.peg, 1169398.3.4047_10.peg, 1169398.3.4396_8.peg, WP_000091263.1, WKM_RS13065, WKM_RS20605, WP_000053414.1, WKM_RS19460, WP_000789981.1, WKM_RS03435, WKM_RS20610, WKM_RS04195, WKM_RS20595, 1169398.3.1279_11.peg, WP_000253975.1, WKM_RS06875, WP_000170355.1, WKM_RS11970, WKM_RS05755, WKM_RS17600, WKM_RS17595, WKM_RS03255, WKM_RS02395, WP_001255606.1, WKM_RS12515, 1169398.3.1597_23.peg, 1169398.3.4038_22.peg, WKM_RS04030, 1169398.3.4153_27.peg, 1169398.3.2872_30.peg, 1169398.3.4610_33.peg, 1169398.3.653_33.peg, WKM_RS21245, WP_000069372.1, WKM_RS16085, 1169398.3.1548_36.peg, 1169398.3.1735_36.peg, 1169398.3.4041_45.peg